Porphyrin and chlorophyll metabolism in an organism or community that the file does not name
Subsystem of MEint1719_SEED_model (celawson87/reverseEcology), a genome-scale metabolic model of an organism or community that the file does not name. It holds 11 reactions and 12 genes.
The model file names no subsystems; reactions are grouped by the subsystem or pathway that their identifiers have in BiGG, VMH, KEGG or MetaCyc, so a group may be only a fragment of its pathway.

reaction | equation | compartment | EC | gene rule | PMID
rxn00029_c0: 5-Aminolevulinate hydro-lyase(adding 5-aminolevulinate and | 2 5-Aminolevulinate -> H+ + 2 H2O + Porphobilinogen | cytosol_0 | 4.2.1.24 | MEint1719_CDS_1192 | -
rxn00060_c0: Porphobilinogen ammonia-lyase (polymerizing) | H2O + 4 Porphobilinogen -> 4 NH3 + Hydroxymethylbilane | cytosol_0 | 4.3.1.8 | MEint1719_CDS_3067 | -
rxn03384_c0: Uroporphyrinogen I carboxy-lyase | 4 H+ + UroporphyrinogenI <-> CoproporphyrinogenI + 4 CO2 | cytosol_0 | 4.1.1.37 | MEint1719_CDS_2646 | -
rxn01629_c0: (S)-4-Amino-5-oxopentanoate 4,5-aminomutase | 5-Aminolevulinate <-> L-Glutamate1-semialdehyde | cytosol_0 | 5.4.3.8 | MEint1719_CDS_2071 or MEint1719_CDS_3070 | -
rxn06591_c0: L-glutamate-semialdehyde: NADP+ | H+ + L-Glutamyl-tRNA-Glu + NADPH <-> NADP + tRNA-Glu + L-Glutamate1-semialdehyde | cytosol_0 | 1.2.1.70 | MEint1719_CDS_3066 | -
rxn06937_c0: L-Glutamate:tRNA(Glu) ligase (AMP-forming) | H+ + ATP + tRNA-Glu + L-Glutamate -> AMP + L-Glutamyl-tRNA-Glu + PPi | cytosol_0 | 6.1.1.24 | MEint1719_CDS_3103 or MEint1719_CDS_2105 | -
rxn02288_c0: Uroporphyrinogen-III carboxy-lyase | UroporphyrinogenIII + 4 H+ <-> CoproporphyrinogenIII + 4 CO2 | cytosol_0 | 4.1.1.37 | MEint1719_CDS_2646 | -
rxn02303_c0: Coproporphyrinogen:oxygen oxidoreductase(decarboxylating) | 2 H+ + CoproporphyrinogenIII + O2 <-> 2 H2O + 2 CO2 + ProtoporphyrinogenIX | cytosol_0 | 1.3.3.3 | MEint1719_CDS_2327 | -
rxn02304_c0: Protoporphyrinogen-IX:oxygen oxidoreductase | 3 O2 + 2 ProtoporphyrinogenIX <-> 6 H2O + 2 Protoporphyrin | cytosol_0 | 1.3.3.4 | MEint1719_CDS_2644 | -
rxn00224_c0: Protoporphyrin ferro-lyase | Fe2+ + Protoporphyrin <-> Heme + 2 H+ | cytosol_0 | 4.99.1.1 | MEint1719_CDS_2645 | -
rxn08707_c0: Heme O synthase | Heme + H2O + Farnesyldiphosphate <-> PPi + hemeO | cytosol_0 | 2.5.1.- | MEint1719_CDS_3341 | -